One subsystem of filtered-Reactions.tbl (DriesClose/Validation-PaRMMoSaHN), a genome-scale metabolic model of an organism or community that the file does not name: 8 reactions and 6 genes.

1. Acetyl-CoA:acetyl-CoA C-acetyltransferase, EC 2.3.1.16, 2.3.1.9
   2 Acetyl-CoA <-> CoA + Acetoacetyl-CoA  (cytosol)
   Genes: KDHFCO_04870

2. Ethanol:NADP+ oxidoreductase, EC 1.1.1.2
   NADP + Ethanol <-> H+ + NADPH + Acetaldehyde  (cytosol)
   Genes: KDHFCO_12640

3. Glycerol:NADP+ oxidoreductase, EC 1.1.1.21, 1.1.1.139
   NADP + Glycerol <-> H+ + NADPH + D-Glyceraldehyde  (cytosol)
   Genes: KDHFCO_01455 or KDHFCO_01865 or KDHFCO_06540 or KDHFCO_10675 or KDHFCO_12640

4. butanal:NAD+ oxidoreductase (CoA-acylating), EC 1.2.1.57
   NAD + CoA + Butanal <-> H+ + NADH + Butyryl-CoA  (cytosol)
   Genes: KDHFCO_12640

5. butanal:NADP+ oxidoreductase (CoA-acylating), EC 1.2.1.57
   NADP + CoA + Butanal <-> H+ + NADPH + Butyryl-CoA  (cytosol)
   Genes: KDHFCO_12640

6. butanoyl-CoA:acetyl-CoA C-butanoyltransferase, EC 2.3.1.9, 2.3.1.16
   Acetyl-CoA + Butyryl-CoA <-> CoA + 3-Oxohexanoyl-CoA  (cytosol)
   Genes: KDHFCO_04870

7. indole-3-ethanol:NADP+ oxidoreductase, EC 1.1.1.2
   NADP + Tryptophol <-> H+ + NADPH + Indoleacetaldehyde  (cytosol)
   Genes: KDHFCO_12640

8. 6-Hydroxyhexanoate:NADP+ oxidoreductase, EC 1.1.1.2
   NADP + 6-Hydroxyhexanoate <-> H+ + NADPH + 6-Oxohexanoate  (cytosol)
   Genes: KDHFCO_12640

Subsystem: pyruvate fermentation to butanol I